Pentose phosphate pathway in Cutibacterium acnes HL059PA2
Subsystem of AGORA2 Cutibacterium acnes HL059PA2, a genome-scale metabolic model of Cutibacterium acnes HL059PA2, version 2.01. It holds 22 reactions and 29 genes.

1. arabinose isomerase (ARABI), EC 5.3.1.3
   D-Arabinose <-> D-ribulose  (cytosol)

2. D-Ribulokinase (RBK_D), EC 2.7.1.47
   ATP + D-ribulose -> ADP + H+ + D-ribulose 5-phosphate(2-)  (cytosol)

3. Ribulose 5-Phosphate 3-Epimerase (RPE), EC 5.1.3.1
   D-ribulose 5-phosphate(2-) <-> D-xylulose 5-phosphate(2-)  (cytosol)
   Genes: WP_002516775.1 or HMPREF9590_RS02460

4. D-xylulose-5-phosphate:thiamin diphosphate glycolaldehydetransferase (TDPGAT)
   H+ + Thiamine diphosphate + D-xylulose 5-phosphate(2-) <-> alpha,beta-Dihydroxyethyl-ThDP + Glyceraldehyde 3-phosphate  (cytosol)
   Genes: WP_002518991.1

5. 2-Deoxy-D-ribose-5-phosphate acetaldehyde-lyase (DRPAr), EC 4.1.2.4
   2-deoxy-D-ribose 5-phosphate(2-) <-> Acetaldehyde + Glyceraldehyde 3-phosphate  (cytosol)
   Genes: HMPREF9590_RS10780 or HMPREF9590_RS02365

6. 2-dehydro-3-deoxy-D-gluconate-6-phosphate (EDA_R), EC 4.1.2.14
   2-Dehydro-3-deoxy-D-gluconate 6-phosphate <-> Glyceraldehyde 3-phosphate + Pyruvate  (cytosol)
   Genes: 765092.3.158_1.peg or 765092.3.513_1.peg

7. Transaldolase (TALA), EC 2.2.1.2
   Glyceraldehyde 3-phosphate + Sedoheptulose 7-phosphate <-> D-Erythrose 4-phosphate + D-Fructose 6-phosphate  (cytosol)
   Genes: 765092.3.431_41.peg

8. Sedoheptulose 1,7-bisphosphate D-glyceraldehyde-3-phosphate-lyase (FBA3), EC 4.1.2.13
   Sedoheptulose 1,7-bisphosphate <-> Dihydroxyacetone phosphate + D-Erythrose 4-phosphate  (cytosol)
   Genes: HMPREF9590_RS10940 or HMPREF9590_RS10880

9. Transketolase (TKT2), EC 2.2.1.1
   D-Erythrose 4-phosphate + D-xylulose 5-phosphate(2-) <-> D-Fructose 6-phosphate + Glyceraldehyde 3-phosphate  (cytosol)
   Genes: 765092.3.924_42.peg

10. Transketolase (TKT1), EC 2.2.1.1
   alpha-D-Ribose 5-phosphate + D-xylulose 5-phosphate(2-) <-> Glyceraldehyde 3-phosphate + Sedoheptulose 7-phosphate  (cytosol)
   Genes: 765092.3.924_42.peg

11. ATPSedoheptulose 7-phosphate 1-phosphotransferase (PFK_3), EC 2.7.1.11
   ATP + Sedoheptulose 7-phosphate -> ADP + H+ + Sedoheptulose 1,7-bisphosphate  (cytosol)
   Genes: WP_002519750.1 or HMPREF9590_RS07405 or WP_032500014.1

12. Ribose-5-Phosphate Isomerase (RPI), EC 5.3.1.6
   alpha-D-Ribose 5-phosphate <-> D-ribulose 5-phosphate(2-)  (cytosol)
   Genes: 765092.3.997_40.peg

13. Deoxyribokinase (DRBK), EC 2.7.1.15
   ATP + 2-deoxy-D-ribose -> 2-deoxy-D-ribose 5-phosphate(2-) + ADP + H+  (cytosol)
   Genes: WP_002524936.1 or WP_002515739.1 or HMPREF9590_RS02380 or HMPREF9590_RS07045

14. beta-D-Glucose-6-phosphateNADP+ 1-oxoreductase (G6PBDH), EC 1.1.1.49
   beta-D-glucose 6-phosphate + NADP+ <-> 6-phospho-D-glucono-1,5-lactone + H+ + NADPH  (cytosol)
   Genes: 765092.3.1027_46.peg

15. 6-Phosphogluconolactonase (PGL), EC 3.1.1.31
   6-phospho-D-glucono-1,5-lactone + H2O -> 6-Phospho-D-gluconate + H+  (cytosol)
   Genes: 765092.3.1025_31.peg

16. Phosphogluconate Dehydrogenase (GND), EC 1.1.1.351, 1.1.1.44
   6-Phospho-D-gluconate + NADP+ -> CO2 + NADPH + D-ribulose 5-phosphate(2-)  (cytosol)
   Genes: 765092.3.991_18.peg

17. glucose 6-phosphate dehydrogenase (G6PDH2)
   D-Glucose 6-phosphate + NADP+ -> 6-phospho-D-glucono-1,5-lactone + H+ + NADPH  (cytosol)
   Genes: 765092.3.1027_46.peg

18. ATP:Sedoheptulose 1-Phosphotransferase (HMR_9800), EC 2.7.1.3
   Sedoheptulose + ATP <-> Sedoheptulose 1-phosphate + ADP + H+  (cytosol)
   Genes: HMPREF9590_RS00365

19. Ribokinase (RBK), EC 2.7.1.15
   ATP + D-ribose -> ADP + H+ + alpha-D-Ribose 5-phosphate  (cytosol)
   Genes: HMPREF9590_RS02380 or HMPREF9590_RS07045 or WP_002524936.1 or WP_002515739.1

20. Phosphoribosylpyrophosphate Synthetase (PRPPS), EC 2.7.6.1
   ATP + alpha-D-Ribose 5-phosphate <-> AMP + H+ + 5-Phospho-alpha-D-ribose 1-diphosphate  (cytosol)
   Genes: HMPREF9590_RS09475 or WP_002513271.1

21. L-ribulokinase (L-ribulose) (RBK_L1), EC 2.7.1.16
   ATP + L-Ribulose -> ADP + H+ + L-Ribulose 5-phosphate  (cytosol)
   Genes: HMPREF9590_RS06800 or HMPREF9590_RS06790 or WP_002519768.1

22. Xylulokinase (XYLK), EC 2.7.1.17
   ATP + D-xylulose -> ADP + H+ + D-xylulose 5-phosphate(2-)  (cytosol)
   Genes: WP_002524553.1